Path2Models BMID000000140918: Starch and sucrose metabolism
Organism: Symbiobacterium thermophilum (strain T / IAM 14863)
10 reactions and 16 genes.
The model assigns no subsystems; reactions are grouped by the KEGG pathway of their KEGG reaction, so a group may be only a fragment of its pathway. Arrows are two-way because the pipeline did not curate directions.

1. alpha-D-Glucose 6-phosphate ketol-isomerase, EC 5.3.1.9
   beta-D-fructofuranose 6-phosphate(2-) <-> alpha-D-glucose 6-phosphate(2-)  (intracellular)
   Genes: STH1008 or MetaCyc_GJMM_1068_MONOMER

2. alpha-D-Glucose 1-phosphate 1,6-phosphomutase, EC 5.4.2.10, 5.4.2.2, 5.4.2.5, 5.4.2.6, 5.4.2.8
   alpha-D-glucose 6-phosphate(2-) <-> alpha-D-glucose 1-phosphate(2-)  (intracellular)
   Genes: STH1118 or STH2734 or MetaCyc_GJMM_210_MONOMER or MetaCyc_GJMM_2818_MONOMER

3. UTP:alpha-D-glucose-1-phosphate uridylyltransferase, EC 2.7.7.9
   H(+) + diphosphate(3-) + UDP-D-glucose(2-) <-> H(+) + UTP (3-) + alpha-D-glucose 1-phosphate(2-)  (intracellular)
   Genes: STH2713 or MetaCyc_GJMM_2797_MONOMER

4. ATP:alpha-D-glucose 6-phosphotransferase, EC 2.7.1.1, 2.7.1.2
   H(+) + alpha-D-glucose 6-phosphate(2-) + ADP <-> ATP + alpha-D-glucose  (intracellular)
   Genes: STH602

5. alpha-D-Glucose 6-phosphate phosphohydrolase, EC 3.1.3.9
   H2O + alpha-D-glucose 6-phosphate(2-) <-> phosphate + alpha-D-glucose  (intracellular)
   Genes: STH602

6. UDP-glucose:NAD+ 6-oxidoreductase, EC 1.1.1.22
   H2O + UDP-D-glucose(2-) + 2 NAD(+) <-> 3 H(+) + 2 NADH(2-) + UDP-alpha-D-glucuronate(3-)  (intracellular)
   Genes: STH785 or MetaCyc_GJMM_844_MONOMER

7. R02780, EC 2.7.1.69
   2 H(+) + alpha,alpha-trehalose 6-phosphate(2-) + Protein histidine <-> alpha,alpha-trehalose + Protein N(pi)-phospho-L-histidine  (intracellular)
   Genes: STH1968

8. Protein-N(pai)-phosphohistidine:sugar N(pai)-phosphotransferase, EC 2.7.1.69
   2 H(+) + maltose 6'-phosphate(2-) + Protein histidine <-> maltose + Protein N(pi)-phospho-L-histidine  (intracellular)
   Genes: STH1968

9. ATP:D-fructose 6-phosphotransferase, EC 2.7.1.1, 2.7.1.4
   H(+) + ADP + beta-D-fructofuranose 6-phosphate(2-) <-> beta-D-fructofuranose + ATP  (intracellular)
   Genes: MetaCyc_GJMM_2766_MONOMER

10. 1,4-(1,3;1,4)-beta-D-Glucan 4-glucanohydrolase, EC 3.2.1.4, 3.2.1.91
   H2O + Cellulose <-> cellobiose + Cellulose  (intracellular)
   Genes: STH1079 or STH1080 or STH1081